Carnobacterium_maltaromaticum_A39_bc83_testmultiplegenomes (TheMEMOLab/SalmonMicrobialGenomeAtlas_SMGA): Fructose and mannose metabolism
Organism: Carnobacterium maltaromaticum
4 reactions and 13 genes.
The model file names no subsystems; reactions are grouped by the subsystem or pathway that their identifiers have in BiGG, VMH, KEGG or MetaCyc, so a group may be only a fragment of its pathway.

reaction | equation | compartment | EC | gene rule | PMID
R_rxn01329: D mannose 6 phosphate 1 6 phosphomutase | D-Mannose 6-phosphate ⇌ D-Mannose 1-phosphate | cytosol | 5.4.2.8 | Carnobacterium_maltaromaticum_A39_bc83__testmultiplegenomes.RAST.CDS.2995 or Carnobacterium_maltaromaticum_A39_bc83__testmultiplegenomes.RAST.CDS.1268 or Carnobacterium_maltaromaticum_A39_bc83__testmultiplegenomes.RAST.CDS.1269 | -
R_rxn01492: ATP D fructose 1 phosphate 6 phosphotransferase | ATP + D-Fructose 1-phosphate → ADP + H+ + D-Fructose 1,6-bisphosphate | cytosol | 2.7.1.56 | (Carnobacterium_maltaromaticum_A39_bc83__testmultiplegenomes.RAST.CDS.139 or Carnobacterium_maltaromaticum_A39_bc83__testmultiplegenomes.RAST.CDS.2251) and (Carnobacterium_maltaromaticum_A39_bc83__testmultiplegenomes.RAST.CDS.139 or Carnobacterium_maltaromaticum_A39_bc83__testmultiplegenomes.RAST.CDS.2741) | -
R_rxn01870: D Fructose 1 phosphate D glyceraldehyde 3 phosphate lyase | D-Fructose 1-phosphate ⇌ Dihydroxyacetone phosphate + D-Glyceraldehyde | cytosol | 4.1.2.13 | Carnobacterium_maltaromaticum_A39_bc83__testmultiplegenomes.RAST.CDS.207 | -
R_rxn06578: Protein Npai phosphohistidine sugar Npai phosphotransferase | L Sorbose + nprsphis ⇌ srbL1p + phis | cytosol | 2.7.1.69 | Carnobacterium_maltaromaticum_A39_bc83__testmultiplegenomes.RAST.CDS.1144 or Carnobacterium_maltaromaticum_A39_bc83__testmultiplegenomes.RAST.CDS.4278 or Carnobacterium_maltaromaticum_A39_bc83__testmultiplegenomes.RAST.CDS.131 or Carnobacterium_maltaromaticum_A39_bc83__testmultiplegenomes.RAST.CDS.1145 or Carnobacterium_maltaromaticum_A39_bc83__testmultiplegenomes.RAST.CDS.132 or Carnobacterium_maltaromaticum_A39_bc83__testmultiplegenomes.RAST.CDS.4190 | -